One subsystem of AGORA2 Salmonella enterica subsp enterica serovar Newport str SL317, a genome-scale metabolic model of Salmonella enterica subsp enterica serovar Newport str SL317, version 2.01: 8 reactions and 11 genes.

reaction | equation | compartment | EC | gene rule | PMID
Carnityl-CoA dehydratse | L-Carnitinyl-CoA ⇌ crotonobetainyl-CoA + H2O | cytosol | 4.2.1.149 | WP_000004385.1 or SNSL317_RS15825 | -
2,3-dihydroxybenzoate adenylate synthase | 2,3-Dihydroxybenzoate + ATP + H+ → (2,3-Dihydroxybenzoyl)adenylate + Diphosphate | cytosol | 2.7.7.58 | SNSL317_RS21070 | -
Malonate decarboxylase | Malonate + H+ → Acetate + CO2 | cytosol | 4.1.1.89 | unknown genes and WP_000679050.1 and unknown gene | -
Protein arginine iminohydrolase | L-Arginyl-Protein + H2O + H+ ⇌ Ammonium + Protein L-citrulline | cytosol | - | SNSL317_RS20525 | -
NADPH protein-disulfide oxidoreductase | NADP+ + Protein dithiol ⇌ H+ + NADPH + Protein disulfide | cytosol | - | SNSL317_RS25965 | -
Tricarballylate oxidase | Ubiquinone-8 + Tricarballylate → cis-Aconitate + Ubiquinol-8 | cytosol | - | SNSL317_RS28775 and SNSL317_RS28770 | -
triphosphoribosyl-dephospho-CoA synthase | ATP + Dephospho-CoA + H+ ⇌ Adenine + 2-(5-triphosphoribosyl)-3-dephospho-CoA | cytosol | - | SNSL317_RS24920 or WP_000706208.1 | -
Peptide-methionine thioredoxin-disulfide S-oxidoreductase | H2O + Peptide-L-methionine + Oxidized thioredoxin ⇌ Peptide-L-methionine (R)-S-oxide + Reduced thioredoxin | cytosol | - | SNSL317_RS11570 | -

Subsystem: Others